Pathway: Metabolic pathways - Nitrincola iocasae (part 1 of 8)
KEGG pathway nik01100
Organism: Nitrincola iocasae (Prokaryotes > Bacteria > other Gammaproteobacteria > Nitrincola)
The steps and any description are KEGG's general ones. This genome's genes are matched to them by orthology.
Class: Pathway map

Fatty acid biosynthesis, elongation (module M00083, complete in this genome)
1. Acetyl-[acyl-carrier protein] + Malonyl-[acyl-carrier protein] <=> Acetoacetyl-[acp]. Acetyl-[acyl-carrier protein] + Malonyl-[acyl-carrier protein] <=> Acetoacetyl-[acp] + CO2 + Acyl-carrier protein (R04355, EC 2.3.1.179, 2.3.1.41). Catalysed by 3-oxoacyl-[acyl-carrier-protein] synthase I: fabB (F5I99_01780); 3-oxoacyl-[acyl-carrier-protein] synthase II: fabF (F5I99_08705).
2. Acetoacetyl-[acp] <=> (3R)-3-Hydroxybutanoyl-[acyl-carrier protein]. (3R)-3-Hydroxybutanoyl-[acyl-carrier protein] + NADP+ <=> Acetoacetyl-[acp] + NADPH + H+ (R04533, EC 1.1.1.100). Catalysed by 3-oxoacyl-[acyl-carrier protein] reductase: F5I99_07940, fabG (F5I99_08695), F5I99_13660.
3. (3R)-3-Hydroxybutanoyl-[acyl-carrier protein] <=> But-2-enoyl-[acyl-carrier protein]. (3R)-3-Hydroxybutanoyl-[acyl-carrier protein] <=> But-2-enoyl-[acyl-carrier protein] + H2O (R04428, EC 4.2.1.59). Catalysed by 3-hydroxyacyl-[acyl-carrier protein] dehydratase / trans-2-decenoyl-[acyl-carrier protein] isomerase: fabA (F5I99_01785); 3-hydroxyacyl-[acyl-carrier-protein] dehydratase: fabZ (F5I99_15060).
4. But-2-enoyl-[acyl-carrier protein] <=> Butyryl-[acp]. Butyryl-[acp] + NAD+ <=> But-2-enoyl-[acyl-carrier protein] + NADH + H+ (R04429, EC 1.3.1.9). Catalysed by enoyl-[acyl-carrier protein] reductase / trans-2-enoyl-CoA reductase (NAD+): F5I99_05490.
5. Butyryl-[acp] + Malonyl-[acyl-carrier protein] <=> 3-Oxohexanoyl-[acp]. Butyryl-[acp] + Malonyl-[acyl-carrier protein] <=> 3-Oxohexanoyl-[acp] + CO2 + Acyl-carrier protein (R04952, EC 2.3.1.179, 2.3.1.41). Catalysed by 3-oxoacyl-[acyl-carrier-protein] synthase I: fabB; 3-oxoacyl-[acyl-carrier-protein] synthase II: fabF.
6. 3-Oxohexanoyl-[acp] <=> (3R)-3-Hydroxyhexanoyl-[acyl-carrier protein]. (3R)-3-Hydroxyhexanoyl-[acyl-carrier protein] + NADP+ <=> 3-Oxohexanoyl-[acp] + NADPH + H+ (R04953, EC 1.1.1.100). Catalysed by 3-oxoacyl-[acyl-carrier protein] reductase: F5I99_07940, fabG, F5I99_13660.
7. (3R)-3-Hydroxyhexanoyl-[acyl-carrier protein] <=> trans-Hex-2-enoyl-[acp]. (3R)-3-Hydroxyhexanoyl-[acyl-carrier protein] <=> trans-Hex-2-enoyl-[acp] + H2O (R04954, EC 4.2.1.59). Catalysed by 3-hydroxyacyl-[acyl-carrier protein] dehydratase / trans-2-decenoyl-[acyl-carrier protein] isomerase: fabA; 3-hydroxyacyl-[acyl-carrier-protein] dehydratase: fabZ.
8. trans-Hex-2-enoyl-[acp] <=> Hexanoyl-[acp]. Hexanoyl-[acp] + NAD+ <=> trans-Hex-2-enoyl-[acp] + NADH + H+ (R04955, EC 1.3.1.9). Catalysed by enoyl-[acyl-carrier protein] reductase / trans-2-enoyl-CoA reductase (NAD+): F5I99_05490.
9. Hexanoyl-[acp] + Malonyl-[acyl-carrier protein] <=> 3-Oxooctanoyl-[acp]. Hexanoyl-[acp] + Malonyl-[acyl-carrier protein] <=> 3-Oxooctanoyl-[acp] + CO2 + Acyl-carrier protein (R04957, EC 2.3.1.179, 2.3.1.41). Catalysed by 3-oxoacyl-[acyl-carrier-protein] synthase I: fabB; 3-oxoacyl-[acyl-carrier-protein] synthase II: fabF.
10. 3-Oxooctanoyl-[acp] <=> (3R)-3-Hydroxyoctanoyl-[acyl-carrier protein]. (3R)-3-Hydroxyoctanoyl-[acyl-carrier protein] + NADP+ <=> 3-Oxooctanoyl-[acp] + NADPH + H+ (R04536, EC 1.1.1.100). Catalysed by 3-oxoacyl-[acyl-carrier protein] reductase: F5I99_07940, fabG, F5I99_13660.
11. (3R)-3-Hydroxyoctanoyl-[acyl-carrier protein] <=> trans-Oct-2-enoyl-[acp]. (3R)-3-Hydroxyoctanoyl-[acyl-carrier protein] <=> trans-Oct-2-enoyl-[acp] + H2O (R04537, EC 4.2.1.59). Catalysed by 3-hydroxyacyl-[acyl-carrier protein] dehydratase / trans-2-decenoyl-[acyl-carrier protein] isomerase: fabA; 3-hydroxyacyl-[acyl-carrier-protein] dehydratase: fabZ.
12. trans-Oct-2-enoyl-[acp] <=> Octanoyl-[acp]. Octanoyl-[acp] + NAD+ <=> trans-Oct-2-enoyl-[acp] + NADH + H+ (R04958, EC 1.3.1.9). Catalysed by enoyl-[acyl-carrier protein] reductase / trans-2-enoyl-CoA reductase (NAD+): F5I99_05490.
13. Octanoyl-[acp] + Malonyl-[acyl-carrier protein] <=> 3-Oxodecanoyl-[acp]. Octanoyl-[acp] + Malonyl-[acyl-carrier protein] <=> 3-Oxodecanoyl-[acp] + CO2 + Acyl-carrier protein (R04960, EC 2.3.1.179, 2.3.1.41). Catalysed by 3-oxoacyl-[acyl-carrier-protein] synthase I: fabB; 3-oxoacyl-[acyl-carrier-protein] synthase II: fabF.
14. 3-Oxodecanoyl-[acp] <=> (3R)-3-Hydroxydecanoyl-[acyl-carrier protein]. (3R)-3-Hydroxydecanoyl-[acyl-carrier protein] + NADP+ <=> 3-Oxodecanoyl-[acp] + NADPH (R04534, EC 1.1.1.100). Catalysed by 3-oxoacyl-[acyl-carrier protein] reductase: F5I99_07940, fabG, F5I99_13660.
15. (3R)-3-Hydroxydecanoyl-[acyl-carrier protein] <=> trans-Dec-2-enoyl-[acp]. (3R)-3-Hydroxydecanoyl-[acyl-carrier protein] <=> trans-Dec-2-enoyl-[acp] + H2O (R04535, EC 4.2.1.59). Catalysed by 3-hydroxyacyl-[acyl-carrier protein] dehydratase / trans-2-decenoyl-[acyl-carrier protein] isomerase: fabA; 3-hydroxyacyl-[acyl-carrier-protein] dehydratase: fabZ.
16. trans-Dec-2-enoyl-[acp] <=> Decanoyl-[acp]. Decanoyl-[acp] + NAD+ <=> trans-Dec-2-enoyl-[acp] + NADH + H+ (R04961, EC 1.3.1.9). Catalysed by enoyl-[acyl-carrier protein] reductase / trans-2-enoyl-CoA reductase (NAD+): F5I99_05490.
17. Decanoyl-[acp] + Malonyl-[acyl-carrier protein] <=> 3-Oxododecanoyl-[acp]. Decanoyl-[acp] + Malonyl-[acyl-carrier protein] <=> 3-Oxododecanoyl-[acp] + CO2 + Acyl-carrier protein (R04963, EC 2.3.1.179, 2.3.1.41). Catalysed by 3-oxoacyl-[acyl-carrier-protein] synthase I: fabB; 3-oxoacyl-[acyl-carrier-protein] synthase II: fabF.
18. 3-Oxododecanoyl-[acp] <=> (3R)-3-Hydroxydodecanoyl-[acyl-carrier protein]. (3R)-3-Hydroxydodecanoyl-[acyl-carrier protein] + NADP+ <=> 3-Oxododecanoyl-[acp] + NADPH + H+ (R04964, EC 1.1.1.100). Catalysed by 3-oxoacyl-[acyl-carrier protein] reductase: F5I99_07940, fabG, F5I99_13660.
19. (3R)-3-Hydroxydodecanoyl-[acyl-carrier protein] <=> trans-Dodec-2-enoyl-[acp]. (3R)-3-Hydroxydodecanoyl-[acyl-carrier protein] <=> trans-Dodec-2-enoyl-[acp] + H2O (R04965, EC 4.2.1.59). Catalysed by 3-hydroxyacyl-[acyl-carrier protein] dehydratase / trans-2-decenoyl-[acyl-carrier protein] isomerase: fabA; 3-hydroxyacyl-[acyl-carrier-protein] dehydratase: fabZ.
20. trans-Dodec-2-enoyl-[acp] <=> Dodecanoyl-[acyl-carrier protein]. Dodecanoyl-[acyl-carrier protein] + NAD+ <=> trans-Dodec-2-enoyl-[acp] + NADH + H+ (R04724, EC 1.3.1.9). Catalysed by enoyl-[acyl-carrier protein] reductase / trans-2-enoyl-CoA reductase (NAD+): F5I99_05490.
21. Dodecanoyl-[acyl-carrier protein] + Malonyl-[acyl-carrier protein] <=> 3-Oxotetradecanoyl-[acp]. Dodecanoyl-[acyl-carrier protein] + Malonyl-[acyl-carrier protein] <=> 3-Oxotetradecanoyl-[acp] + CO2 + Acyl-carrier protein (R04726, EC 2.3.1.179, 2.3.1.41). Catalysed by 3-oxoacyl-[acyl-carrier-protein] synthase I: fabB; 3-oxoacyl-[acyl-carrier-protein] synthase II: fabF.
22. 3-Oxotetradecanoyl-[acp] <=> (3R)-3-Hydroxytetradecanoyl-[acyl-carrier protein]. (3R)-3-Hydroxytetradecanoyl-[acyl-carrier protein] + NADP+ <=> 3-Oxotetradecanoyl-[acp] + NADPH + H+ (R04566, EC 1.1.1.100). Catalysed by 3-oxoacyl-[acyl-carrier protein] reductase: F5I99_07940, fabG, F5I99_13660.
23. (3R)-3-Hydroxytetradecanoyl-[acyl-carrier protein] <=> trans-Tetradec-2-enoyl-[acp]. (3R)-3-Hydroxytetradecanoyl-[acyl-carrier protein] <=> trans-Tetradec-2-enoyl-[acp] + H2O (R04568, EC 4.2.1.59). Catalysed by 3-hydroxyacyl-[acyl-carrier protein] dehydratase / trans-2-decenoyl-[acyl-carrier protein] isomerase: fabA; 3-hydroxyacyl-[acyl-carrier-protein] dehydratase: fabZ.
24. trans-Tetradec-2-enoyl-[acp] <=> Tetradecanoyl-[acp]. Tetradecanoyl-[acp] + NAD+ <=> trans-Tetradec-2-enoyl-[acp] + NADH + H+ (R04966, EC 1.3.1.9). Catalysed by enoyl-[acyl-carrier protein] reductase / trans-2-enoyl-CoA reductase (NAD+): F5I99_05490.
25. Tetradecanoyl-[acp] + Malonyl-[acyl-carrier protein] <=> 3-Oxohexadecanoyl-[acp]. Tetradecanoyl-[acp] + Malonyl-[acyl-carrier protein] <=> 3-Oxohexadecanoyl-[acp] + CO2 + Acyl-carrier protein (R04968, EC 2.3.1.179, 2.3.1.41). Catalysed by 3-oxoacyl-[acyl-carrier-protein] synthase I: fabB; 3-oxoacyl-[acyl-carrier-protein] synthase II: fabF.
26. 3-Oxohexadecanoyl-[acp] <=> (3R)-3-Hydroxypalmitoyl-[acyl-carrier protein]. (3R)-3-Hydroxypalmitoyl-[acyl-carrier protein] + NADP+ <=> 3-Oxohexadecanoyl-[acp] + NADPH + H+ (R04543, EC 1.1.1.100). Catalysed by 3-oxoacyl-[acyl-carrier protein] reductase: F5I99_07940, fabG, F5I99_13660.
27. (3R)-3-Hydroxypalmitoyl-[acyl-carrier protein] <=> trans-Hexadec-2-enoyl-[acp]. (3R)-3-Hydroxypalmitoyl-[acyl-carrier protein] <=> trans-Hexadec-2-enoyl-[acp] + H2O (R04544, EC 4.2.1.59). Catalysed by 3-hydroxyacyl-[acyl-carrier protein] dehydratase / trans-2-decenoyl-[acyl-carrier protein] isomerase: fabA; 3-hydroxyacyl-[acyl-carrier-protein] dehydratase: fabZ.
28. trans-Hexadec-2-enoyl-[acp] <=> Hexadecanoyl-[acp]. Hexadecanoyl-[acp] + NAD+ <=> trans-Hexadec-2-enoyl-[acp] + NADH + H+ (R04969, EC 1.3.1.9). Catalysed by enoyl-[acyl-carrier protein] reductase / trans-2-enoyl-CoA reductase (NAD+): F5I99_05490.

Catechol meta-cleavage, catechol => acetyl-CoA / 4-methylcatechol => propanoyl-CoA (module M00569, complete in this genome)
1. Catechol <=> 2-Hydroxymuconate semialdehyde. Catechol + Oxygen <=> 2-Hydroxymuconate semialdehyde (R00816, EC 1.13.11.2). Catalysed by catechol 2,3-dioxygenase: F5I99_10120, F5I99_10540.
2. 2-Hydroxymuconate semialdehyde <=> 2-Hydroxymuconate. 2-Hydroxymuconate semialdehyde + NAD+ + H2O <=> 2-Hydroxymuconate + NADH + H+ (R02762, EC 1.2.1.85). Catalysed by aminomuconate-semialdehyde/2-hydroxymuconate-6-semialdehyde dehydrogenase: F5I99_10115, F5I99_10525.
3. 2-Hydroxymuconate <=> gamma-Oxalocrotonate (R03966, EC 5.3.2.6). Catalysed by 4-oxalocrotonate tautomerase: F5I99_10080, F5I99_10500, F5I99_11835.
4. gamma-Oxalocrotonate <=> 2-Hydroxy-2,4-pentadienoate. gamma-Oxalocrotonate <=> 2-Hydroxy-2,4-pentadienoate + CO2 (R02602, EC 4.1.1.77). Catalysed by 2-oxo-3-hexenedioate decarboxylase: dmpH (F5I99_10090), dmpH (F5I99_10505).
Alternative to steps 2-4: 2-Hydroxymuconate semialdehyde <=> 2-Hydroxy-2,4-pentadienoate. 2-Hydroxy-2,4-pentadienoate + Formate <=> 2-Hydroxymuconate semialdehyde + H2O (R02604, EC 3.7.1.9). Catalysed by 2-hydroxymuconate-semialdehyde hydrolase: F5I99_10110.
5. 2-Hydroxy-2,4-pentadienoate <=> 4-Hydroxy-2-oxopentanoate. 2-Hydroxy-2,4-pentadienoate + H2O <=> 4-Hydroxy-2-oxopentanoate (R02601, EC 4.2.1.80). Catalysed by 2-oxopent-4-enoate/cis-2-oxohex-4-enoate hydratase: dmpE (F5I99_10105), dmpE (F5I99_10520).
6. 4-Hydroxy-2-oxopentanoate <=> Pyruvate + Acetaldehyde. Acetaldehyde + Pyruvate <=> 4-Hydroxy-2-oxopentanoate (R00750, EC 4.1.3.39). Catalysed by 4-hydroxy-2-oxovalerate/4-hydroxy-2-oxohexanoate aldolase: dmpG (F5I99_02020), dmpG (F5I99_10095), dmpG (F5I99_10510).
7. Acetaldehyde <=> Acetyl-CoA. Acetaldehyde + CoA + NAD+ <=> Acetyl-CoA + NADH + H+ (R00228, EC 1.2.1.10). Catalysed by acetaldehyde/propanal dehydrogenase: F5I99_02025, F5I99_10100, F5I99_10515.
8. New starting compound: 4-Methylcatechol <=> 2-Hydroxy-5-methyl-cis,cis-muconic semialdehyde. 4-Methylcatechol + Oxygen <=> 2-Hydroxy-5-methyl-cis,cis-muconic semialdehyde (R05295, EC 1.13.11.2). Catalysed by catechol 2,3-dioxygenase: F5I99_10120, F5I99_10540.
9. 2-Hydroxy-5-methyl-cis,cis-muconic semialdehyde <=> 2-Hydroxy-5-methyl-cis,cis-muconate. 2-Hydroxy-5-methyl-cis,cis-muconic semialdehyde + NAD+ + H2O <=> 2-Hydroxy-5-methyl-cis,cis-muconate + NADH + H+ (R05353, EC 1.2.1.85). Catalysed by aminomuconate-semialdehyde/2-hydroxymuconate-6-semialdehyde dehydrogenase: F5I99_10115, F5I99_10525.
10. 2-Hydroxy-5-methyl-cis,cis-muconate <=> 2-Oxo-5-methyl-cis-muconate (R05389, EC 5.3.2.6). Catalysed by 4-oxalocrotonate tautomerase: F5I99_10080, F5I99_10500, F5I99_11835.
11. 2-Oxo-5-methyl-cis-muconate <=> 2-Hydroxy-cis-hex-2,4-dienoate. 2-Oxo-5-methyl-cis-muconate <=> 2-Hydroxy-cis-hex-2,4-dienoate + CO2 (R05374, EC 4.1.1.77). Catalysed by 2-oxo-3-hexenedioate decarboxylase: dmpH.
Alternative to steps 9-11: 2-Hydroxy-5-methyl-cis,cis-muconic semialdehyde <=> 2-Hydroxy-cis-hex-2,4-dienoate. 2-Hydroxy-5-methyl-cis,cis-muconic semialdehyde + H2O <=> Formate + 2-Hydroxy-cis-hex-2,4-dienoate (R05865, EC 3.7.1.9). Catalysed by 2-hydroxymuconate-semialdehyde hydrolase: F5I99_10110.
12. 2-Hydroxy-cis-hex-2,4-dienoate <=> 4-Hydroxy-2-oxohexanoic acid. 2-Hydroxy-cis-hex-2,4-dienoate + H2O <=> 4-Hydroxy-2-oxohexanoic acid (R05864, EC 4.2.1.132). Catalysed by 2-oxopent-4-enoate/cis-2-oxohex-4-enoate hydratase: dmpE.
13. 4-Hydroxy-2-oxohexanoic acid <=> Pyruvate + Propanal. Propanal + Pyruvate <=> 4-Hydroxy-2-oxohexanoic acid (R05298, EC 4.1.3.43). Catalysed by 4-hydroxy-2-oxovalerate/4-hydroxy-2-oxohexanoate aldolase: dmpG.
14. Propanal <=> Propanoyl-CoA. Propanal + NAD+ + CoA <=> Propanoyl-CoA + NADH + H+ (R09097, EC 1.2.1.87). Catalysed by acetaldehyde/propanal dehydrogenase: F5I99_02025, F5I99_10100, F5I99_10515.

Reductive pentose phosphate cycle (Calvin cycle) (module M00165, complete in this genome)
1. CO2 + D-Ribulose 1,5-bisphosphate <=> 3-Phospho-D-glycerate. D-Ribulose 1,5-bisphosphate + CO2 + H2O <=> 2 3-Phospho-D-glycerate (R00024, EC 4.1.1.39). Catalysed by ribulose-bisphosphate carboxylase large chain: F5I99_09385.
2. 3-Phospho-D-glycerate <=> 3-Phospho-D-glyceroyl phosphate. ATP + 3-Phospho-D-glycerate <=> ADP + 3-Phospho-D-glyceroyl phosphate (R01512, EC 2.7.2.3). Catalysed by phosphoglycerate kinase: F5I99_17060.
3. 3-Phospho-D-glyceroyl phosphate <=> D-Glyceraldehyde 3-phosphate. D-Glyceraldehyde 3-phosphate + Orthophosphate + NAD+ <=> 3-Phospho-D-glyceroyl phosphate + NADH + H+ (R01061, EC 1.2.1.12). Catalysed by glyceraldehyde 3-phosphate dehydrogenase (phosphorylating): F5I99_08235, gap (F5I99_09415).
4. D-Glyceraldehyde 3-phosphate <=> Glycerone phosphate (R01015, EC 5.3.1.1). Catalysed by triosephosphate isomerase (TIM): F5I99_02760.
5. D-Glyceraldehyde 3-phosphate + Glycerone phosphate <=> D-Fructose 1,6-bisphosphate. D-Fructose 1,6-bisphosphate <=> Glycerone phosphate + D-Glyceraldehyde 3-phosphate (R01068, EC 4.1.2.13). Catalysed by fructose-bisphosphate aldolase, class II: F5I99_09370, F5I99_17055.
6. D-Fructose 1,6-bisphosphate <=> D-Fructose 6-phosphate. D-Fructose 1,6-bisphosphate + H2O <=> D-Fructose 6-phosphate + Orthophosphate (R00762, EC 3.1.3.11). Catalysed by fructose-1,6-bisphosphatase I / sedoheptulose-1,7-bisphosphatase: F5I99_09400; fructose-1,6-bisphosphatase I: F5I99_03225.
7. D-Fructose 6-phosphate + D-Glyceraldehyde 3-phosphate <=> D-Erythrose 4-phosphate + D-Xylulose 5-phosphate (R01067, EC 2.2.1.1). Catalysed by transketolase: tkt (F5I99_09430), tkt (F5I99_17070).
8. D-Erythrose 4-phosphate + Glycerone phosphate <=> Sedoheptulose 1,7-bisphosphate. Sedoheptulose 1,7-bisphosphate <=> Glycerone phosphate + D-Erythrose 4-phosphate (R01829, EC 4.1.2.13). Catalysed by fructose-bisphosphate aldolase, class II: F5I99_09370, F5I99_17055.
9. From the product of step 7: D-Erythrose 4-phosphate + D-Fructose 6-phosphate <=> Sedoheptulose 7-phosphate + D-Glyceraldehyde 3-phosphate. Sedoheptulose 7-phosphate + D-Glyceraldehyde 3-phosphate <=> D-Erythrose 4-phosphate + D-Fructose 6-phosphate (R08575, EC 2.2.1.2). Catalysed by transaldolase: tal (F5I99_10565).
10. From the product of step 8: Sedoheptulose 1,7-bisphosphate <=> Sedoheptulose 7-phosphate. Sedoheptulose 1,7-bisphosphate + H2O <=> Sedoheptulose 7-phosphate + Orthophosphate (R01845, EC 3.1.3.11, 3.1.3.37). Catalysed by fructose-1,6-bisphosphatase I / sedoheptulose-1,7-bisphosphatase: F5I99_09400.
11. Sedoheptulose 7-phosphate + D-Glyceraldehyde 3-phosphate <=> D-Ribose 5-phosphate + D-Xylulose 5-phosphate (R01641, EC 2.2.1.1). Catalysed by transketolase: tkt.
12. D-Ribose 5-phosphate <=> D-Ribulose 5-phosphate (R01056, EC 5.3.1.6). Catalysed by ribose 5-phosphate isomerase A: rpiA (F5I99_00885).
13. From the product of step 11: D-Xylulose 5-phosphate <=> D-Ribulose 5-phosphate. D-Ribulose 5-phosphate <=> D-Xylulose 5-phosphate (R01529, EC 5.1.3.1). Catalysed by ribulose-phosphate 3-epimerase: F5I99_13875.
14. D-Ribulose 5-phosphate <=> D-Ribulose 1,5-bisphosphate. ATP + D-Ribulose 5-phosphate <=> ADP + D-Ribulose 1,5-bisphosphate (R01523, EC 2.7.1.19). Catalysed by phosphoribulokinase: F5I99_09405.

Citrate cycle (TCA cycle, Krebs cycle) (module M00009, complete in this genome)
1. Acetyl-CoA + Oxaloacetate <=> Citrate. Citrate + CoA <=> Acetyl-CoA + H2O + Oxaloacetate (R00351, EC 2.3.3.1, 2.3.3.5). Catalysed by citrate synthase: gltA (F5I99_06640); 2-methylcitrate synthase: prpC (F5I99_10820).
2. Citrate <=> Isocitrate. Citrate <=> cis-Aconitate + H2O (R01325, EC 4.2.1.3). Catalysed by aconitate hydratase: acnA (F5I99_09185); aconitate hydratase 2 / 2-methylisocitrate dehydratase: acnB (F5I99_10895). Then: Isocitrate <=> cis-Aconitate + H2O (R01900, EC 4.2.1.3). Catalysed by aconitate hydratase: acnA; aconitate hydratase 2 / 2-methylisocitrate dehydratase: acnB. Alternatively: Citrate <=> Isocitrate (R01324, EC 4.2.1.3). Catalysed by aconitate hydratase: acnA; aconitate hydratase 2 / 2-methylisocitrate dehydratase: acnB.
3. Isocitrate <=> 2-Oxoglutarate. Isocitrate + NADP+ <=> Oxalosuccinate + NADPH + H+ (R01899, EC 1.1.1.42). Catalysed by isocitrate dehydrogenase: F5I99_10050. Then: Oxalosuccinate <=> 2-Oxoglutarate + CO2 (R00268, EC 1.1.1.42). Catalysed by isocitrate dehydrogenase: F5I99_10050. Alternatively: Isocitrate + NADP+ <=> 2-Oxoglutarate + CO2 + NADPH + H+ (R00267, EC 1.1.1.42). Catalysed by isocitrate dehydrogenase: F5I99_10050.
4. 2-Oxoglutarate + Enzyme N6-(lipoyl)lysine => [Dihydrolipoyllysine-residue succinyltransferase] S-succinyldihydrolipoyllysine. 2-Oxoglutarate + Thiamin diphosphate <=> 3-Carboxy-1-hydroxypropyl-ThPP + CO2 (R00621, EC 1.2.4.2). Catalysed by 2-oxoglutarate dehydrogenase E1 component: F5I99_06665. Then: 3-Carboxy-1-hydroxypropyl-ThPP + Enzyme N6-(lipoyl)lysine <=> [Dihydrolipoyllysine-residue succinyltransferase] S-succinyldihydrolipoyllysine + Thiamin diphosphate (R03316, EC 1.2.4.2). Catalysed by 2-oxoglutarate dehydrogenase E1 component: F5I99_06665. Alternatively: 2-Oxoglutarate + Enzyme N6-(lipoyl)lysine <=> [Dihydrolipoyllysine-residue succinyltransferase] S-succinyldihydrolipoyllysine + CO2 (R01700, EC 1.2.4.2). Catalysed by 2-oxoglutarate dehydrogenase E1 component: F5I99_06665.
5. [Dihydrolipoyllysine-residue succinyltransferase] S-succinyldihydrolipoyllysine => Succinyl-CoA + Enzyme N6-(dihydrolipoyl)lysine. Succinyl-CoA + Enzyme N6-(dihydrolipoyl)lysine <=> CoA + [Dihydrolipoyllysine-residue succinyltransferase] S-succinyldihydrolipoyllysine (R02570, EC 2.3.1.61). Catalysed by 2-oxoglutarate dehydrogenase E2 component (dihydrolipoamide succinyltransferase): odhB (F5I99_06670).
6. Enzyme N6-(dihydrolipoyl)lysine <=> Enzyme N6-(lipoyl)lysine. Enzyme N6-(dihydrolipoyl)lysine + NAD+ <=> Enzyme N6-(lipoyl)lysine + NADH + H+ (R07618, EC 1.8.1.4). Catalysed by dihydrolipoyl dehydrogenase: lpdA (F5I99_06675), F5I99_07805.
7. Succinyl-CoA <=> Succinate. ATP + Succinate + CoA <=> ADP + Orthophosphate + Succinyl-CoA (R00405, EC 6.2.1.5). Catalysed by succinyl-CoA synthetase alpha subunit: sucD (F5I99_06685); succinyl-CoA synthetase beta subunit: sucC (F5I99_06680).
8. Succinate <=> Fumarate. Quinone + Succinate <=> Hydroquinone + Fumarate (R02164, EC 1.3.5.1). Catalysed by succinate dehydrogenase flavoprotein subunit: F5I99_06655; succinate dehydrogenase iron-sulfur subunit: F5I99_06660; succinate dehydrogenase cytochrome b subunit: sdhC (F5I99_06645); succinate dehydrogenase membrane anchor subunit: sdhD (F5I99_06650).
9. Fumarate <=> (S)-Malate. (S)-Malate <=> Fumarate + H2O (R01082, EC 4.2.1.2). Catalysed by fumarate hydratase, class I: F5I99_13610; fumarate hydratase, class II: F5I99_14770.
10. (S)-Malate <=> Oxaloacetate. (S)-Malate + NAD+ <=> Oxaloacetate + NADH + H+ (R00342, EC 1.1.1.37). Catalysed by malate dehydrogenase: F5I99_14370. Alternatively: (S)-Malate + Quinone <=> Oxaloacetate + Hydroquinone (R00361, EC 1.1.5.4). Catalysed by malate dehydrogenase (quinone): mqo (F5I99_11400).

Valine/isoleucine biosynthesis, pyruvate => valine / 2-oxobutanoate => isoleucine (module M00019, complete in this genome)
1. Pyruvate <=> (S)-2-Acetolactate. (S)-2-Acetolactate + CO2 <=> 2 Pyruvate (R00226, EC 2.2.1.6). Catalysed by acetolactate synthase I/II/III large subunit: F5I99_02220; acetolactate synthase I/III small subunit: ilvN (F5I99_02225).
2. (S)-2-Acetolactate <=> 3-Hydroxy-3-methyl-2-oxobutanoic acid (R05071, EC 1.1.1.86). Catalysed by ketol-acid reductoisomerase: ilvC (F5I99_02245).
3. 3-Hydroxy-3-methyl-2-oxobutanoic acid => (R)-2,3-Dihydroxy-3-methylbutanoate. (R)-2,3-Dihydroxy-3-methylbutanoate + NADP+ <=> 3-Hydroxy-3-methyl-2-oxobutanoic acid + NADPH + H+ (R04440, EC 1.1.1.86). Catalysed by ketol-acid reductoisomerase: ilvC.
Alternative to steps 2-3: (S)-2-Acetolactate => (R)-2,3-Dihydroxy-3-methylbutanoate. (R)-2,3-Dihydroxy-3-methylbutanoate + NADP+ <=> (S)-2-Acetolactate + NADPH + H+ (R04439, EC 1.1.1.86). Catalysed by ketol-acid reductoisomerase: ilvC.
4. (R)-2,3-Dihydroxy-3-methylbutanoate <=> 3-Methyl-2-oxobutanoic acid. (R)-2,3-Dihydroxy-3-methylbutanoate <=> 3-Methyl-2-oxobutanoic acid + H2O (R04441, EC 4.2.1.9). Catalysed by dihydroxy-acid dehydratase: ilvD (F5I99_05075), ilvD (F5I99_17315).
5. 3-Methyl-2-oxobutanoic acid <=> L-Valine. L-Valine + 2-Oxoglutarate <=> 3-Methyl-2-oxobutanoic acid + L-Glutamate (R01214, EC 2.6.1.42). Catalysed by branched-chain amino acid aminotransferase: F5I99_17270.
6. New starting compound: 2-Oxobutanoate <=> (S)-2-Aceto-2-hydroxybutanoate. Pyruvate + 2-Oxobutanoate <=> (S)-2-Aceto-2-hydroxybutanoate + CO2 (R08648, EC 2.2.1.6). Catalysed by acetolactate synthase I/II/III large subunit: F5I99_02220; acetolactate synthase I/III small subunit: ilvN.
7. (S)-2-Aceto-2-hydroxybutanoate <=> (R)-3-Hydroxy-3-methyl-2-oxopentanoate (R05069, EC 1.1.1.86). Catalysed by ketol-acid reductoisomerase: ilvC.
8. (R)-3-Hydroxy-3-methyl-2-oxopentanoate => (R)-2,3-Dihydroxy-3-methylpentanoate. (R)-2,3-Dihydroxy-3-methylpentanoate + NADP+ <=> (R)-3-Hydroxy-3-methyl-2-oxopentanoate + NADPH + H+ (R05068, EC 1.1.1.86). Catalysed by ketol-acid reductoisomerase: ilvC.
9. (R)-2,3-Dihydroxy-3-methylpentanoate <=> (S)-3-Methyl-2-oxopentanoic acid. (R)-2,3-Dihydroxy-3-methylpentanoate <=> (S)-3-Methyl-2-oxopentanoic acid + H2O (R05070, EC 4.2.1.9). Catalysed by dihydroxy-acid dehydratase: ilvD.
10. (S)-3-Methyl-2-oxopentanoic acid <=> L-Isoleucine. L-Isoleucine + 2-Oxoglutarate <=> (S)-3-Methyl-2-oxopentanoic acid + L-Glutamate (R02199, EC 2.6.1.42). Catalysed by branched-chain amino acid aminotransferase: F5I99_17270.

De novo purine biosynthesis, PRPP + glutamine => IMP (module M00048, complete in this genome)
1. 5-Phospho-alpha-D-ribose 1-diphosphate + L-Glutamine <=> 5-Phosphoribosylamine. 5-Phosphoribosylamine + Diphosphate + L-Glutamate <=> L-Glutamine + 5-Phospho-alpha-D-ribose 1-diphosphate + H2O (R01072, EC 2.4.2.14). Catalysed by amidophosphoribosyltransferase: purF (F5I99_10920).
2. 5-Phosphoribosylamine <=> 5'-Phosphoribosylglycinamide. ATP + 5-Phosphoribosylamine + Glycine <=> ADP + Orthophosphate + 5'-Phosphoribosylglycinamide (R04144, EC 6.3.4.13). Catalysed by phosphoribosylamine---glycine ligase: purD (F5I99_03155).
3. 5'-Phosphoribosylglycinamide <=> 5'-Phosphoribosyl-N-formylglycinamide. 10-Formyltetrahydrofolate + 5'-Phosphoribosylglycinamide <=> Tetrahydrofolate + 5'-Phosphoribosyl-N-formylglycinamide (R04325, EC 2.1.2.2). Catalysed by phosphoribosylglycinamide formyltransferase 1: purN (F5I99_11935).
4. 5'-Phosphoribosyl-N-formylglycinamide <=> 2-(Formamido)-N1-(5'-phosphoribosyl)acetamidine. ATP + 5'-Phosphoribosyl-N-formylglycinamide + L-Glutamine + H2O <=> ADP + Orthophosphate + 2-(Formamido)-N1-(5'-phosphoribosyl)acetamidine + L-Glutamate (R04463, EC 6.3.5.3). Catalysed by phosphoribosylformylglycinamidine synthase: purL (F5I99_03780).
5. 2-(Formamido)-N1-(5'-phosphoribosyl)acetamidine <=> Aminoimidazole ribotide. ATP + 2-(Formamido)-N1-(5'-phosphoribosyl)acetamidine <=> ADP + Orthophosphate + Aminoimidazole ribotide (R04208, EC 6.3.3.1). Catalysed by phosphoribosylformylglycinamidine cyclo-ligase: purM (F5I99_11930).
6. Aminoimidazole ribotide <=> 5-Carboxyamino-1-(5-phospho-D-ribosyl)imidazole. ATP + Aminoimidazole ribotide + HCO3- <=> ADP + Orthophosphate + 5-Carboxyamino-1-(5-phospho-D-ribosyl)imidazole (R07404, EC 6.3.4.18). Catalysed by 5-(carboxyamino)imidazole ribonucleotide synthase: F5I99_00080.
7. 5-Carboxyamino-1-(5-phospho-D-ribosyl)imidazole <=> 1-(5-Phospho-D-ribosyl)-5-amino-4-imidazolecarboxylate (R07405, EC 5.4.99.18). Catalysed by 5-(carboxyamino)imidazole ribonucleotide mutase: purE (F5I99_00075).
8. 1-(5-Phospho-D-ribosyl)-5-amino-4-imidazolecarboxylate <=> 1-(5'-Phosphoribosyl)-5-amino-4-(N-succinocarboxamide)-imidazole. ATP + 1-(5-Phospho-D-ribosyl)-5-amino-4-imidazolecarboxylate + L-Aspartate <=> ADP + Orthophosphate + 1-(5'-Phosphoribosyl)-5-amino-4-(N-succinocarboxamide)-imidazole (R04591, EC 6.3.2.6). Catalysed by phosphoribosylaminoimidazole-succinocarboxamide synthase: purC (F5I99_12035).
9. 1-(5'-Phosphoribosyl)-5-amino-4-(N-succinocarboxamide)-imidazole <=> 1-(5'-Phosphoribosyl)-5-amino-4-imidazolecarboxamide. 1-(5'-Phosphoribosyl)-5-amino-4-(N-succinocarboxamide)-imidazole <=> Fumarate + 1-(5'-Phosphoribosyl)-5-amino-4-imidazolecarboxamide (R04559, EC 4.3.2.2). Catalysed by adenylosuccinate lyase: purB (F5I99_09730).
10. 1-(5'-Phosphoribosyl)-5-amino-4-imidazolecarboxamide <=> 1-(5'-Phosphoribosyl)-5-formamido-4-imidazolecarboxamide. 10-Formyltetrahydrofolate + 1-(5'-Phosphoribosyl)-5-amino-4-imidazolecarboxamide <=> Tetrahydrofolate + 1-(5'-Phosphoribosyl)-5-formamido-4-imidazolecarboxamide (R04560, EC 2.1.2.3). Catalysed by phosphoribosylaminoimidazolecarboxamide formyltransferase / IMP cyclohydrolase: purH (F5I99_03160).
11. 1-(5'-Phosphoribosyl)-5-formamido-4-imidazolecarboxamide <=> IMP. IMP + H2O <=> 1-(5'-Phosphoribosyl)-5-formamido-4-imidazolecarboxamide (R01127, EC 3.5.4.10). Catalysed by phosphoribosylaminoimidazolecarboxamide formyltransferase / IMP cyclohydrolase: purH.

Heme biosynthesis, plants and bacteria, glutamate => heme (module M00121, complete in this genome)
1. L-Glutamate <=> L-Glutamyl-tRNA(Glu). tRNA(Glu) + L-Glutamate + ATP <=> L-Glutamyl-tRNA(Glu) + Diphosphate + AMP (R05578, EC 6.1.1.17). Catalysed by glutamyl-tRNA synthetase: F5I99_07660.
2. L-Glutamyl-tRNA(Glu) <=> (S)-4-Amino-5-oxopentanoate. L-Glutamyl-tRNA(Glu) + NADPH + H+ <=> (S)-4-Amino-5-oxopentanoate + tRNA(Glu) + NADP+ (R04109, EC 1.2.1.70). Catalysed by glutamyl-tRNA reductase: F5I99_15510.
3. (S)-4-Amino-5-oxopentanoate <=> 5-Aminolevulinate. 5-Aminolevulinate <=> (S)-4-Amino-5-oxopentanoate (R02272, EC 5.4.3.8). Catalysed by glutamate-1-semialdehyde 2,1-aminomutase: hemL (F5I99_02930).
4. 5-Aminolevulinate <=> Porphobilinogen. 2 5-Aminolevulinate <=> Porphobilinogen + 2 H2O (R00036, EC 4.2.1.24). Catalysed by porphobilinogen synthase: hemB (F5I99_17750).
5. Porphobilinogen <=> Hydroxymethylbilane. 4 Porphobilinogen + H2O <=> Hydroxymethylbilane + 4 Ammonia (R00084, EC 2.5.1.61). Catalysed by hydroxymethylbilane synthase: hemC (F5I99_00990).
6. Hydroxymethylbilane <=> Uroporphyrinogen III. Hydroxymethylbilane <=> Uroporphyrinogen III + H2O (R03165, EC 4.2.1.75). Catalysed by uroporphyrinogen-III synthase: F5I99_00985.
7. Uroporphyrinogen III <=> Coproporphyrinogen III. Uroporphyrinogen III <=> Coproporphyrinogen III + 4 CO2 (R03197, EC 4.1.1.37). Catalysed by uroporphyrinogen decarboxylase: hemE (F5I99_01470).
8. Coproporphyrinogen III <=> Protoporphyrinogen IX. Coproporphyrinogen III + Oxygen <=> Protoporphyrinogen IX + 2 CO2 + 2 H2O (R03220, EC 1.3.3.3). Catalysed by coproporphyrinogen III oxidase: hemF (F5I99_00090). Alternatively: Coproporphyrinogen III + 2 S-Adenosyl-L-methionine <=> Protoporphyrinogen IX + 2 CO2 + 2 L-Methionine + 2 5'-Deoxyadenosine (R06895, EC 1.3.98.3). Catalysed by oxygen-independent coproporphyrinogen III oxidase: hemN (F5I99_11255).
9. Protoporphyrinogen IX <=> Protoporphyrin. Protoporphyrinogen IX + 3 Acceptor <=> Protoporphyrin + 3 Reduced acceptor (R12605, EC 1.3.99.-). Catalysed by protoporphyrinogen IX oxidase: F5I99_16480.
